One subsystem of output_pathwaytools_HS (PaulineGHG/aucomana), a genome-scale metabolic model of an organism or community that the file does not name: 3 reactions and 2 genes.

1. bifunctional chitinase/lysozyme
   chitin + H2O -> 2 a chitodextrin  (cytosol)
   Genes: EcHS_A3533

2. bifunctional chitinase/lysozyme
   a chitodextrin + H2O -> N,N'-diacetylchitobiose  (cytosol)
   Genes: EcHS_A3533

3. N,N'-diacetylchitobiose β-N-acetylglucosaminidase
   N,N'-diacetylchitobiose + H2O -> 2 N-Acetyl-D-glucosamine  (cytosol)
   Genes: EcHS_A1230

Genes: EcHS_A3533, EcHS_A1230

Subsystem: chitin degradation III (Serratia)